# Valine, leucine and isoleucine degradation - Lactobacillus delbrueckii subsp. bulgaricus ATCC BAA-365
KEGG pathway lbu00280
Organism: Lactobacillus delbrueckii subsp. bulgaricus ATCC BAA-365 (Prokaryotes > Bacteria > Bacilli > Lactobacillus)
Derived from the reference map by orthology, which does not show that the pathway is active here.
Class: Metabolism > Amino acid metabolism

## Reactions
L-Leucine <=> 4-Methyl-2-oxopentanoate. L-Leucine + 2-Oxoglutarate <=> 4-Methyl-2-oxopentanoate + L-Glutamate (R01090, EC 2.6.1.42). Catalysed by branched-chain amino acid aminotransferase: LBUL_1219.
Acetyl-CoA <=> Acetoacetyl-CoA. 2 Acetyl-CoA <=> CoA + Acetoacetyl-CoA (R00238, EC 2.3.1.9). Catalysed by acetyl-CoA C-acetyltransferase: LBUL_0804.
Acetyl-CoA + Acetoacetyl-CoA => (S)-3-Hydroxy-3-methylglutaryl-CoA. (S)-3-Hydroxy-3-methylglutaryl-CoA + CoA <=> Acetyl-CoA + H2O + Acetoacetyl-CoA (R01978, EC 2.3.3.10). Catalysed by hydroxymethylglutaryl-CoA synthase: LBUL_0806.
L-Valine <=> 3-Methyl-2-oxobutanoic acid. L-Valine + 2-Oxoglutarate <=> 3-Methyl-2-oxobutanoic acid + L-Glutamate (R01214, EC 2.6.1.42). Catalysed by branched-chain amino acid aminotransferase: LBUL_1219.
L-Isoleucine <=> (S)-3-Methyl-2-oxopentanoic acid. L-Isoleucine + 2-Oxoglutarate <=> (S)-3-Methyl-2-oxopentanoic acid + L-Glutamate (R02199, EC 2.6.1.42). Catalysed by branched-chain amino acid aminotransferase: LBUL_1219.
